blankName (saracardoso/Metabolic_Models): Bile acid biosynthesis (part 1 of 2)
Organism: Homo sapiens
230 reactions and 97 genes.

1. MAR01581, EC 1.14.13.17
   cholesterol + H+ + NADPH + O2 => 7alpha-hydroxycholesterol + H2O + NADP+  (endoplasmic reticulum)
   Genes: CYP7A1
   Evidence: PMID 1591235, 2106520, 7288293 Closed in the default model.

2. MAR01584, EC 1.1.1.181
   7alpha-hydroxycholesterol + NAD+ => 7alpha-hydroxycholest-4-en-3-one + H+ + NADH  (endoplasmic reticulum)
   Genes: HSD3B7 Closed in the default model.

3. MAR01589, EC 1.14.13.95
   7alpha-hydroxycholest-4-en-3-one + H+ + NADPH + O2 => 7alpha,12alpha-dihydroxycholest-4-en-3-one + H2O + NADP+  (endoplasmic reticulum)
   Genes: CYP8B1
   Evidence: PMID 1591235, 6806291 Closed in the default model.

4. MAR01590, EC 1.14.13.95
   7alpha-hydroxycholest-4-en-3-one + H+ + NADH + O2 => 7alpha,12alpha-dihydroxycholest-4-en-3-one + H2O + NAD+  (endoplasmic reticulum)
   Genes: CYP8B1 Closed in the default model.

5. MAR01585, EC 1.1.1.181
   7alpha-hydroxycholesterol + NADP+ => 7alpha-hydroxycholest-4-en-3-one + H+ + NADPH  (endoplasmic reticulum)
   Genes: HSD3B7
   Evidence: PMID 12679481 Closed in the default model.

6. MAR01595, EC 1.3.1.3, 1.3.99.6
   7alpha,12alpha-dihydroxycholest-4-en-3-one + H+ + NADPH => 7alpha,12alpha-dihydroxy-5beta-cholestan-3-one + NADP+  (cytosol)
   Genes: AKR1D1
   Evidence: PMID 7508385 Closed in the default model.

7. MAR01598, EC 1.1.1.50
   7alpha,12alpha-dihydroxy-5beta-cholestan-3-one + H+ + NADH => 5beta-cholestan-3alpha,7alpha,12alpha-triol + NAD+  (cytosol)
   Genes: AKR1C4
   Evidence: PMID 1591235, 3459552 Closed in the default model.

8. MAR01604, EC 1.14.13.15
   5beta-cholestan-3alpha,7alpha,12alpha-triol + H+ + NADPH + O2 => 5beta-cholestane-3alpha,7alpha,12alpha,26-tetrol + H2O + NADP+  (cytosol)
   Genes: CYP27A1
   Evidence: PMID 1591235, 271969, 4026854, 7077149 Closed in the default model.

9. MAR01608, EC 1.14.13.15
   5beta-cholestane-3alpha,7alpha,12alpha,26-tetrol + NAD+ => 3alpha,7alpha,12alpha-trihydroxy-5beta-cholestan-26-al + H+ + NADH  (cytosol)
   Genes: CYP27A1
   Evidence: PMID 1591235, 6338006 Closed in the default model.

10. MAR01611, EC 1.14.13.15
   3alpha,7alpha,12alpha-trihydroxy-5beta-cholestan-26-al + H2O + NAD+ => 3alpha,7alpha,12alpha-trihydroxy-5beta-cholestanate + 2 H+ + NADH  (cytosol)
   Genes: CYP27A1
   Evidence: PMID 1591235, 5723340, 5914340 Closed in the default model.

11. MAR01627, EC 6.2.1.7
   3alpha,7alpha,12alpha-trihydroxy-5beta-cholestanate + ATP + CoA => 25(R)THCA-CoA + AMP + PPi  (cytosol)
   Genes: SLC27A5 or SLC27A2
   Evidence: PMID 10479480, 10749848, 11980911

12. Aldehyde Dehydrogenase (NAD+) (MAR03815), EC 1.2.1.3
   3alpha,7alpha,12alpha-trihydroxy-5beta-cholestanate + 2 H+ + NADH => H2O + NAD+ + 3alpha,7alpha,12alpha-trihydroxy-5beta-cholestan-27-al  (cytosol)
   Genes: ALDH3A1 or ALDH9A1
   Evidence: PMID 1591235 Closed in the default model.

13. RE2626C (MAR03210)
   H2O + NADP+ + 3alpha,7alpha,12alpha-trihydroxy-5beta-cholestan-27-al => 3alpha,7alpha,12alpha-trihydroxy-5beta-cholestanate + 2 H+ + NADPH  (cytosol)
   Evidence: PMID 9210654, 9660774 Closed in the default model.

14. MAR01803, EC 1.14.13.15
   3alpha,7alpha,12alpha-trihydroxy-5beta-cholestan-26-al + H+ + NADH => 5beta-cholestane-3alpha,7alpha,12alpha,27-tetraol + NAD+  (cytosol)
   Genes: CYP27A1
   Evidence: PMID 9660774 Closed in the default model.

15. MAR01804, EC 1.14.13.-
   5beta-cholestane-3alpha,7alpha,12alpha,27-tetraol + H+ + NADPH + O2 => 5beta-cholestane-3alpha,7alpha,12alpha,27,27-pentaol + H2O + NADP+  (cytosol)
   Genes: CYP2E1 or CYP27A1
   Evidence: PMID 9210654, 9660774 Closed in the default model.

16. RE3252C (MAR03774)
   5beta-cholestane-3alpha,7alpha,12alpha,27,27-pentaol => H2O + 3alpha,7alpha,12alpha-trihydroxy-5beta-cholestan-27-al  (cytosol)
   Evidence: PMID 9210654, 9660774 Closed in the default model.

17. RE3251C (MAR03766)
   5beta-cholestane-3alpha,7alpha,12alpha,26-tetrol + H+ + NADPH + O2 => 5beta-cholestane-3alpha,7alpha,12alpha,27,27-pentaol + H2O + NADP+  (cytosol)
   Evidence: PMID 9210654, 9660774 Closed in the default model.

18. MAR01599, EC 1.1.1.50, 1.1.1.213
   7alpha,12alpha-dihydroxy-5beta-cholestan-3-one + H+ + NADPH => 5beta-cholestan-3alpha,7alpha,12alpha-triol + NADP+  (cytosol)
   Genes: AKR1C2 or AKR1C1 or AKR1C3 or AKR1C4
   Evidence: PMID 1591235, 3459552 Closed in the default model.

19. MAR01605, EC 1.14.13.15
   5beta-cholestan-3alpha,7alpha,12alpha-triol + H+ + NADPH + O2 => 5beta-cholestane-3alpha,7alpha,12alpha,26-tetrol + H2O + NADP+  (mitochondria)
   Genes: CYP27A1
   Evidence: PMID 1708392, 2019602, 9660774 Closed in the default model.

20. MAR01609, EC 1.14.13.15
   5beta-cholestane-3alpha,7alpha,12alpha,26-tetrol + NAD+ => 3alpha,7alpha,12alpha-trihydroxy-5beta-cholestan-26-al + H+ + NADH  (mitochondria)
   Genes: CYP27A1 Closed in the default model.

21. MAR01613, EC 1.14.13.15
   3alpha,7alpha,12alpha-trihydroxy-5beta-cholestan-26-al + NADH + O2 => 3alpha,7alpha,12alpha-trihydroxy-5beta-cholestanate + H2O + NAD+  (mitochondria)
   Genes: CYP27A1 Closed in the default model.

22. RE2626M (MAR03214)
   3alpha,7alpha,12alpha-trihydroxy-5beta-cholestan-27-al + H2O + NADP+ <=> 3alpha,7alpha,12alpha-trihydroxy-5beta-cholestanate + 2 H+ + NADPH  (mitochondria)
   Genes: CYP27A1
   Evidence: PMID 9210654, 9660774

23. Aldehyde Dehydrogenase (NAD+) (MAR03817), EC 1.2.1.3
   3alpha,7alpha,12alpha-trihydroxy-5beta-cholestanate + 2 H+ + NADH => 3alpha,7alpha,12alpha-trihydroxy-5beta-cholestan-27-al + H2O + NAD+  (mitochondria)
   Genes: ALDH2 or ALDH1B1 or ALDH7A1
   Evidence: PMID 1591235 Closed in the default model.

24. MAR01806, EC 1.14.13.15
   3alpha,7alpha,12alpha-trihydroxy-5beta-cholestan-27-al + H+ + NADH <=> 5beta-cholestane-3alpha,7alpha,12alpha,27-tetraol + NAD+  (mitochondria)
   Genes: CYP27A1
   Evidence: PMID 9660774

25. MAR01802, EC 1.14.13.-
   5beta-cholestan-3alpha,7alpha,12alpha-triol + H+ + NADPH + O2 <=> 5beta-cholestane-3alpha,7alpha,12alpha,27-tetraol + H2O + NADP+  (mitochondria)
   Genes: CYP2E1 or CYP27A1
   Evidence: PMID 9660774, 9660774, 9210654

26. MAR01805, EC 1.14.13.-
   5beta-cholestane-3alpha,7alpha,12alpha,27-tetraol + H+ + NADPH + O2 => 5beta-cholestane-3alpha,7alpha,12alpha,27,27-pentaol + H2O + NADP+  (mitochondria)
   Genes: CYP2E1 or CYP27A1
   Evidence: PMID 9210654, 9660774 Closed in the default model.

27. MAR01807, EC 1.14.13.15
   3alpha,7alpha,12alpha-trihydroxy-5beta-cholestan-27-al + H2O => 5beta-cholestane-3alpha,7alpha,12alpha,27,27-pentaol  (mitochondria)
   Genes: CYP27A1
   Evidence: PMID 9210654, 9660774 Closed in the default model.

28. MAR01614, EC 1.14.13.15
   3alpha,7alpha,12alpha-trihydroxy-5beta-cholestan-26-al + NADPH + O2 => 3alpha,7alpha,12alpha-trihydroxy-5beta-cholestanate + H2O + NADP+  (mitochondria)
   Genes: CYP27A1
   Evidence: PMID 1708392, 9660774 Closed in the default model.

29. MAR01610, EC 1.14.13.15
   5beta-cholestane-3alpha,7alpha,12alpha,26-tetrol + NADP+ => 3alpha,7alpha,12alpha-trihydroxy-5beta-cholestan-26-al + H+ + NADPH  (mitochondria)
   Genes: CYP27A1
   Evidence: PMID 1708392, 9660774 Closed in the default model.

30. RE2625M (MAR03209), EC 1.14.13.67
   5beta-cholestane-3alpha,7alpha,12alpha,26-tetrol + NAD+ => 3alpha,7alpha,12alpha-trihydroxy-5beta-cholestan-27-al + H+ + NADH  (mitochondria)
   Genes: CYP27A1
   Evidence: PMID 9660774 Closed in the default model.

31. RE3251M (MAR03768)
   5beta-cholestane-3alpha,7alpha,12alpha,26-tetrol + H+ + NADPH + O2 => 5beta-cholestane-3alpha,7alpha,12alpha,27,27-pentaol + H2O + NADP+  (mitochondria)
   Genes: CYP27A1
   Evidence: PMID 9210654, 9660774 Closed in the default model.

32. MAR01624, EC 6.2.1.7
   3alpha,7alpha,12alpha-trihydroxy-5beta-cholestanate + ATP + CoA => 25(R)THCA-CoA + AMP + PPi  (endoplasmic reticulum)
   Genes: SLC27A5 or SLC27A2
   Evidence: PMID 10198260, 3183523, 8301225 Closed in the default model.

33. MAR01625, EC 6.2.1.7
   3alpha,7alpha,12alpha-trihydroxy-5beta-cholestanate + ATP + CoA => 25(R)THCA-CoA + AMP + PPi  (peroxisome)
   Genes: SLC27A5 or SLC27A2 Closed in the default model.

34. MAR01632, EC 5.1.99.4
   25(R)THCA-CoA => 25(S)THCA-CoA  (peroxisome)
   Genes: AMACR
   Evidence: PMID 11864182, 11060344, 10709654, 11060344, 11060344

35. MAR01638, EC 1.3.3.6, 1.17.99.-
   25(S)THCA-CoA + FADH2 + O2 => 3alpha,7alpha,12alpha-trihydroxy-5beta-cholest-24-enoyl-CoA + FAD + 2 H2O  (peroxisome)
   Genes: ACOX3 or ACOX1

36. MAR01642, EC 4.2.1.107
   3alpha,7alpha,12alpha-trihydroxy-5beta-cholest-24-enoyl-CoA + H2O => (24R,25R)3alpha,7alpha,12alpha,24-tetrahydroxy-5beta-cholestanoyl-CoA  (peroxisome)
   Genes: ACAA1 and EHHADH and HSD17B4
   Evidence: PMID 8902629

37. MAR01646, EC 1.1.1.35, 1.1.1.211
   (24R,25R)3alpha,7alpha,12alpha,24-tetrahydroxy-5beta-cholestanoyl-CoA + NAD+ => 3alpha,7alpha,12alpha-trihydroxy-5beta-24-oxocholestanoyl-CoA + H+ + NADH  (peroxisome)
   Genes: ACAA1 and EHHADH and HSD17B4
   Evidence: PMID 11330072

38. MAR01652, EC 2.3.1.176, 2.3.1.16
   3alpha,7alpha,12alpha-trihydroxy-5beta-24-oxocholestanoyl-CoA + CoA => choloyl-CoA + propanoyl-CoA  (peroxisome)
   Genes: ACAA1 or SCP2 or MYO5B
   Evidence: PMID 1121274, 11356164, 6378901

39. MAR01663, EC 3.1.2.27
   choloyl-CoA + H2O => cholate + CoA + H+  (peroxisome)
   Genes: ACOT8
   Evidence: PMID 11454857, 10944470, 10817395, 11673457

40. MAR01667, EC 2.3.1.65
   choloyl-CoA + taurine => CoA + taurocholate  (peroxisome)
   Genes: BAAT
   Evidence: PMID 10884298, 12239217, 12543708, 15026425, 3741411, 6884990 Closed in the default model.

41. Bile Acid Coenzyme A: Amino Acid N-Acyltransferase (MAR00083), EC 2.3.1.65
   choloyl-CoA + glycine => CoA + glycocholate  (peroxisome)
   Genes: BAAT Closed in the default model.

42. Hydroxysteroid (17-Beta) Dehydrogenase 4 (MAR01458), EC 3.10.1.1
   3alpha,7alpha,12alpha-trihydroxy-5beta-cholest-24-enoyl-CoA + H+ + NADPH + O2 => 3alpha,7alpha,12alpha-trihydroxy-5beta-24-oxocholestanoyl-CoA + H2O + NADP+  (peroxisome)
   Genes: HSD17B4 Closed in the default model.

43. MAR01639, EC 1.3.3.6, 1.17.99.-
   25(S)THCA-CoA + O2 => 3alpha,7alpha,12alpha-trihydroxy-5beta-cholest-24-enoyl-CoA + H2O2  (peroxisome)
   Genes: ACOX3 or ACOX1
   Evidence: PMID 11356170, 8943006 Closed in the default model.

44. MAR01635, EC 5.1.99.4
   25(R)THCA-CoA => 25(S)THCA-CoA  (mitochondria)
   Genes: AMACR
   Evidence: PMID 11864182, 11060344, 10709654, 11060344, 11060344

45. MAR01637, EC 1.3.3.6, 1.17.99.-
   25(S)THCA-CoA + O2 => 3alpha,7alpha,12alpha-trihydroxy-5beta-cholest-24-enoyl-CoA + H2O2  (mitochondria)
   Genes: ACOX3 or ACOX1
   Evidence: PMID 10709654

46. MAR01653, EC 2.3.1.176, 2.3.1.16
   3alpha,7alpha,12alpha-trihydroxy-5beta-24-oxocholestanoyl-CoA + CoA => choloyl-CoA + propanoyl-CoA  (mitochondria)
   Genes: ACAA1 or SCP2 or MYO5B
   Evidence: PMID 1121274, 11356164, 6378901

47. MAR01662, EC 3.1.2.27
   choloyl-CoA + H2O => cholate + CoA + H+  (mitochondria)
   Genes: ACOT8
   Evidence: PMID 11454857, 10944470, 10817395, 11673457

48. MAR03799, EC 3.1.2.2
   H2O + propanoyl-CoA => CoA + H+ + propanoate  (mitochondria)
   Genes: ACOT7 or ACOT2 or BAAT or ACOT4 or ACOT1 or ACOT6
   Evidence: PMID 11013297, 11013297 Closed in the default model.

49. MAR01659
   ATP [cytosol] + choloyl-CoA [cytosol] + H2O [cytosol] => ADP [cytosol] + choloyl-CoA [peroxisome] + H+ [cytosol] + Pi [cytosol]
   Genes: IDH3G or PDZD4 or ABCD1 or SLC6A8 or PNCK or DUSP9 or SSR4 or SRPK3 or BCAP31 or PLXNB3 or L1CAM
   Evidence: PMID 18619829 Closed in the default model.

50. MAR01660, EC 3.1.2.27
   choloyl-CoA + H2O => cholate + CoA + H+  (cytosol)
   Genes: ACOT8
   Evidence: PMID 10884298

51. MAR01830, EC 1.14.13.17
   cholate + H2O + NADP+ => 3alpha,12alpha-dihydroxy-5beta-cholanate + H+ + NADPH + O2  (cytosol)
   Genes: CYP7A1
   Evidence: PMID 12393855, 11344576

52. MAR01832, EC 6.2.1.7
   3alpha,12alpha-dihydroxy-5beta-cholanate + ATP + CoA <=> AMP + deoxycholoyl-CoA + PPi  (cytosol)
   Genes: SLC27A5 or SLC27A2
   Evidence: PMID 6639941

53. MAR01835, EC 2.3.1.65
   CoA + H+ + taurodeoxycholate <=> deoxycholoyl-CoA + taurine  (cytosol)
   Genes: BAAT
   Evidence: PMID 11980911, 11980911, 10884298

54. MAR10069
   deoxycholoyl-CoA + glycine => CoA + glycodeoxycholate  (cytosol) Closed in the default model.

55. Glycodeoxycholic acid sulfotransferase (MAR12242), EC 2.8.2.14
   glycodeoxycholate + PAPS => H+ + PAP + Glycodeoxycholic acid 3-sulfate  (cytosol)
   Genes: SULT2A1
   Evidence: PMID 16949895, 19131563, 25210150 Closed in the default model.

56. MAR01843, EC 2.8.2.14
   PAPS + taurolithocholate <=> H+ + PAP + sulfotaurolithocholate  (cytosol)
   Genes: SULT2A1

57. MAR01668, EC 2.3.1.65
   choloyl-CoA + taurine => CoA + taurocholate  (cytosol)
   Genes: BAAT
   Evidence: PMID 10884298, 12239217, 12543708, 15026425, 3741411, 6884990

58. Taurocholic acid sulfotransferase (MAR12286), EC 2.8.2.14
   PAPS + taurocholate => H+ + PAP + Taurocholic acid 3-sulfate  (cytosol)
   Genes: SULT2A1
   Evidence: PMID 16949895, 19131563, 25210150 Closed in the default model.

59. MAR01723, EC 2.3.1.65
   chenodeoxycholoyl-CoA + taurine => CoA + taurochenodeoxycholate  (cytosol)
   Genes: BAAT
   Evidence: PMID 12810727, 6884990

60. Taurochenodeoxycholic acid 6alpha-hydroxylase (MAR12289), EC 1.14.13.97
   NADPH + O2 + taurochenodeoxycholate => H2O + NADP+ + Taurohyocholic acid; N-(3alpha,6alpha,7alpha-Trihydroxy-5beta-cholan-24-oyl)taurine  (cytosol)
   Genes: CYP3A4
   Evidence: PMID 10216279, 17263554 Closed in the default model.

61. Taurochenodeoxycholic acid sulfotransferase (MAR12290), EC 2.8.2.14
   PAPS + taurochenodeoxycholate => H+ + PAP + Taurochenodeoxycholic acid 3-sulfate  (cytosol)
   Genes: SULT2A1
   Evidence: PMID 16949895, 19131563, 25210150 Closed in the default model.

62. MAR01841, EC 6.2.1.-, 2.3.1.65
   AMP + H+ + PPi + taurolithocholate <=> ATP + lithocholate + taurine  (cytosol)
   Genes: BAAT
   Evidence: PMID 11980911, 11980911

63. MAR01838, EC 1.14.13.97
   2 H+ + lithocholate + NADPH + O2 => H2O + hyodeoxycholate + NADP+  (cytosol)
   Genes: CYP3A4 Closed in the default model.

64. UDP-Glucuronosyltransferase (UGT) cytosolic (hyodeoxycholic acid) (MAR12254), EC 2.4.1.17
   hyodeoxycholate + UDP-glucuronate => H+ + UDP + Hyodeoxycholic acid-24glucuronide, HDCA-24G  (cytosol)
   Genes: UGT2A3 or UGT2A1 or UGT1A3
   Evidence: PMID 10529008, 8244999, 21995321, 23756265 Closed in the default model.

65. UDP-Glucuronosyltransferase (UGT) cytosolic (hyodeoxycholic acid) (MAR12258), EC 2.4.1.17
   hyodeoxycholate + UDP-glucuronate => H+ + UDP + Hyodeoxycholic acid-6glucuronide, HDCA-6G  (cytosol)
   Genes: UGT2A3 or UGT2B4 or UGT2B7 or UGT2A1
   Evidence: PMID 10529008, 8244999, 23756265 Closed in the default model.

66. MAR10121, EC 6.2.1.7
   ATP + CoA + hyodeoxycholate => AMP + H+ + PPi + hyodeoxycholoyl-CoA  (cytosol) Closed in the default model.

67. MAR10122
   H2O + hyodeoxycholoyl-CoA => CoA + hyodeoxycholate  (cytosol) Closed in the default model.

68. MAR10123
   taurine + hyodeoxycholoyl-CoA => CoA + H+ + tauro-hyodeoxycholic acid  (cytosol) Closed in the default model.

69. MAR10124
   glycine + hyodeoxycholoyl-CoA => CoA + H+ + glycohyodeoxycholic acid  (cytosol) Closed in the default model.

70. MAR01839, EC 1.14.13.95
   H+ + lithocholate + NADPH + O2 => 3alpha,12alpha-dihydroxy-5beta-cholanate + H2O + NADP+  (cytosol)
   Genes: CYP8B1
   Evidence: PMID 11980911 Closed in the default model.

71. MAR01834, EC 3.5.1.24
   3alpha,12alpha-dihydroxy-5beta-cholanate + glycine + H+ => glycodeoxycholate + H2O  (cytosol) Closed in the default model.

72. 3-dehydro-deoxycholic acid formation (MAR12154), EC 1.14.13.97
   3alpha,12alpha-dihydroxy-5beta-cholanate + H+ + NADPH + O2 => 2 H2O + NADP+ + 3-dehydro-Deoxycholate  (cytosol)
   Genes: CYP3A4
   Evidence: PMID 15708356, 17263554 Closed in the default model.

73. UDP-Glucuronosyltransferase (UGT) cytosolic (deoxycholic acid) (MAR12187), EC 2.4.1.17
   3alpha,12alpha-dihydroxy-5beta-cholanate + UDP-glucuronate => UDP + Deoxycholic acid-24glucuronide, CDA-24G  (cytosol)
   Genes: UGT2B7 or UGT2A1
   Evidence: PMID 23756265, 21995321 Closed in the default model.

74. UDP-Glucuronosyltransferase (UGT) cytosolic (deoxycholic acid) (MAR12191), EC 2.4.1.17
   3alpha,12alpha-dihydroxy-5beta-cholanate + UDP-glucuronate => UDP + Deoxycholic acid-3glucuronide, CDA-3G  (cytosol)
   Genes: UGT2B7 or UGT2A1
   Evidence: PMID 23756265, 21995321 Closed in the default model.

75. Deoxycholic acid sulfotransferase (MAR12197), EC 2.8.2.14
   3alpha,12alpha-dihydroxy-5beta-cholanate + PAPS => H+ + PAP + Deoxycholic acid 3-sulfate  (cytosol)
   Genes: SULT2A1
   Evidence: PMID 16949895, 19131563, 25210150 Closed in the default model.

76. MAR01844, EC 6.2.1.-, 2.3.1.65
   AMP + glycolithocholate + H+ + PPi <=> ATP + glycine + lithocholate  (cytosol)
   Genes: BAAT
   Evidence: PMID 11980911, 11980911

77. MAR01670, EC 2.3.1.65
   choloyl-CoA + glycine => CoA + glycocholate  (cytosol)
   Genes: BAAT
   Evidence: PMID 10884298, 12239217, 12543708, 15026425, 3741411, 6884990

78. Glycocholic acid sulfotransferase (MAR12236), EC 2.8.2.14
   glycocholate + PAPS => H+ + PAP + Glycocholic acid 3-sulfate  (cytosol)
   Genes: SULT2A1
   Evidence: PMID 16949895, 19131563, 25210150 Closed in the default model.

79. MAR01722, EC 2.3.1.65
   chenodeoxycholoyl-CoA + glycine => CoA + glycochenodeoxycholate  (cytosol)
   Genes: BAAT
   Evidence: PMID 12810727, 6884990 Closed in the default model.

80. Glycochenodeoxycholic acid sulfotransferase (MAR12239), EC 2.8.2.14
   glycochenodeoxycholate + PAPS => H+ + PAP + Glycochenodeoxycholic acid 3-sulfate  (cytosol)
   Genes: SULT2A1
   Evidence: PMID 16949895, 19131563, 25210150 Closed in the default model.

81. Formation of Glycoursodeoxycholate (MAR10446)
   glycine + Ursodeoxycholyl Coenzyme A => CoA + glycoursodeoxycholate  (cytosol)
   Genes: BAAT
   Evidence: PMID 11344576, 6631218

82. Transport of Bile Acid, Glycoursodeoxycholate, Active Transport (MAR10452)
   ATP [cytosol] + glycoursodeoxycholate [cytosol] + H2O [cytosol] => ADP [cytosol] + glycoursodeoxycholate [extracellular] + H+ [cytosol] + Pi [cytosol]
   Genes: ABCB11 or ABCC3 or ABCC11
   Evidence: PMID 19498215 Closed in the default model.

83. Glycoursodeoxycholic acid sulfotransferase (MAR12245), EC 2.8.2.14
   glycoursodeoxycholate + PAPS => H+ + PAP + Glycoursodeoxycholic acid 3-sulfate  (cytosol)
   Genes: SULT2A1
   Evidence: PMID 16949895, 19131563, 25210150 Closed in the default model.

84. MAR10108
   glycine + hyocholoyl-CoA => CoA + H+ + glycohyocholic acid  (cytosol)
   Evidence: PMID 12810727, 6884990 Closed in the default model.

85. MAR10114
   glycine + dehydrocholoyl-CoA => CoA + H+ + glycodehydrocholic acid  (cytosol)
   Evidence: PMID 12810727, 6884990 Closed in the default model.

86. MAR10131
   glycine + ursodeoxycholoyl-CoA => CoA + glycoursodeoxycholate  (cytosol) Closed in the default model.

87. 3-dehydro-lithocholic acid formation (MAR12158), EC 1.14.13.97
   H+ + lithocholate + NADPH + O2 => 2 H2O + NADP+ + 3-dehydro-Lithocholate  (cytosol)
   Genes: CYP3A4
   Evidence: PMID 15708356, 17263554 Closed in the default model.

88. UDP-Glucuronosyltransferase (UGT) cytosolic (lithocholic acid) (MAR12272), EC 2.4.1.17
   lithocholate + UDP-glucuronate => UDP + Lithocholic acid-24glucuronide, CDCA-24G  (cytosol)
   Genes: UGT2A3 or UGT2B7 or UGT2A1 or UGT1A3
   Evidence: PMID 17058234, 23756265, 25210150 Closed in the default model.

89. UDP-Glucuronosyltransferase (UGT) cytosolic (lithocholic acid) (MAR12276), EC 2.4.1.17
   lithocholate + UDP-glucuronate => UDP + Lithocholic acid-3glucuronide, CDCA-3G  (cytosol)
   Genes: UGT2A3 or UGT2B7 or UGT2A1
   Evidence: PMID 17058234, 23756265, 25210150, 16749861, 10529008, 21995321 Closed in the default model.

90. Lithocholic acid sulfotransferase (MAR12282), EC 2.8.2.14
   lithocholate + PAPS => H+ + PAP + Lithocholic acid 3-sulfate  (cytosol)
   Genes: SULT2A1
   Evidence: PMID 16949895, 19131563, 25210150 Closed in the default model.

91. Formation of Tauroursodeoxycholate (MAR10445)
   taurine + Ursodeoxycholyl Coenzyme A => CoA + tauroursodeoxycholate  (cytosol)
   Genes: BAAT
   Evidence: PMID 11344576, 6631218

92. Transport of Bile Acid, Tauroursodeoxycholate, Active Transport (MAR10451)
   ATP [cytosol] + H2O [cytosol] + tauroursodeoxycholate [cytosol] => ADP [cytosol] + H+ [cytosol] + Pi [cytosol] + tauroursodeoxycholate [extracellular]
   Genes: ABCB11 or ABCC3 or ABCC11
   Evidence: PMID 19498215 Closed in the default model.

93. Tauroursodeoxycholic acid sulfotransferase (MAR12299), EC 2.8.2.14
   PAPS + tauroursodeoxycholate => H+ + PAP + Tauroursodeoxycholic acid 3-sulfate  (cytosol)
   Genes: SULT2A1
   Evidence: PMID 16949895, 19131563, 25210150 Closed in the default model.

94. MAR10099
   taurine + omega-muricholoyl-CoA => CoA + H+ + tauro-omega-muricholic acid  (cytosol)
   Evidence: PMID 12810727, 6884990 Closed in the default model.

95. MAR10107
   taurine + hyocholoyl-CoA => CoA + H+ + taurohyocholic acid  (cytosol)
   Evidence: PMID 12810727, 6884990 Closed in the default model.

96. MAR10113
   taurine + dehydrocholoyl-CoA => CoA + H+ + taurodehydrocholic acid  (cytosol)
   Evidence: PMID 12810727, 6884990 Closed in the default model.

97. MAR10130
   taurine + ursodeoxycholoyl-CoA => CoA + tauroursodeoxycholate  (cytosol) Closed in the default model.

98. 3-dehydrocholic acid formation (MAR12145), EC 1.14.13.97
   cholate + H+ + NADPH + O2 => 2 H2O + NADP+ + 3-Dehydrocholic acid; 3oxo-7alpha,12alpha-Dihydroxy-5beta-cholan-24-oic acid  (cytosol)
   Genes: CYP3A4
   Evidence: PMID 15708356, 17263554 Closed in the default model.

99. UDP-Glucuronosyltransferase (UGT) cytosolic (cholic acid) (MAR12167), EC 2.4.1.17
   cholate + UDP-glucuronate => UDP + Cholic acid-24glucuronide, CA-24G  (cytosol)
   Genes: UGT2A1
   Evidence: PMID 10529008, 8244999, 21995321, 23756265 Closed in the default model.

100. Cholic acid sulfotransferase (MAR12173), EC 2.8.2.14
   cholate + PAPS => H+ + PAP + Cholic acid 3-sulfate  (cytosol)
   Genes: SULT2A1
   Evidence: PMID 16949895, 19131563, 25210150 Closed in the default model.

101. MAR01673, EC 1.3.1.3, 1.3.99.6
   7alpha-hydroxycholest-4-en-3-one + H+ + NADPH => 7alpha-hydroxy-5beta-cholestan-3-one + NADP+  (cytosol)
   Genes: AKR1D1
   Evidence: PMID 7508385 Closed in the default model.

102. MAR01676, EC 1.1.1.213, 1.1.1.50
   7alpha-hydroxy-5beta-cholestan-3-one + H+ + NADPH => 5beta-cholestane-3alpha,7alpha-diol + NADP+  (cytosol)
   Genes: AKR1C2 or AKR1C1 or AKR1C3 or AKR1C4
   Evidence: PMID 1554355, 1591235, 3459552 Closed in the default model.

103. MAR01681, EC 1.14.13.15
   5beta-cholestane-3alpha,7alpha-diol + H+ + NADPH + O2 => 5beta-cholestane-3alpha,7alpha,26-triol + H2O + NADP+  (cytosol)
   Genes: CYP27A1
   Evidence: PMID 1708392, 2019602, 9660774 Closed in the default model.

104. RE1826C (MAR02935), EC 1.1.1.1
   5beta-cholestane-3alpha,7alpha-diol + H+ + NADPH + O2 => H2O + NADP+ + 5beta-cholestane-3alpha,7alpha,27-triol  (cytosol)
   Evidence: PMID 11454857 Closed in the default model.

105. RE1804C (MAR02883), EC 1.5.3.11
   NAD+ + 5beta-cholestane-3alpha,7alpha,27-triol => 3alpha,7alpha-dihydroxy-5beta-cholestan-26-al + H+ + NADH  (cytosol)
   Evidence: PMID 9660774 Closed in the default model.

106. MAR01684, EC 1.1.1.1
   3alpha,7alpha-dihydroxy-5beta-cholestan-26-al + H+ + NADH => 5beta-cholestane-3alpha,7alpha,26-triol + NAD+  (cytosol)
   Genes: ADHFE1 or ADH6 or ADH1A or ADH7 or ADH1B or ADH5 or ADH4 or ADH1C
   Evidence: PMID 5487878, 6338006, 6379302 Closed in the default model.

107. MAR01692, EC 1.2.1.3
   3alpha,7alpha-dihydroxy-5beta-cholestan-26-al + H2O + NAD+ => 3alpha,7alpha-dihydroxy-5beta-cholestanate + 2 H+ + NADH  (cytosol)
   Genes: ALDH3A2 or ALDH2 or ALDH1B1 or ALDH9A1 or ALDH7A1
   Evidence: PMID 11182138, 8155713, 9538213 Closed in the default model.

108. MAR01697, EC 6.2.1.28, 6.2.1.7
   3alpha,7alpha-dihydroxy-5beta-cholestanate + ATP + CoA => 25(R)DHCA-CoA + AMP + PPi  (cytosol)
   Genes: SLC27A5 or SLC27A2
   Evidence: PMID 10479480, 10749848, 11980911

109. Propionyl Coenzyme A C2-Trimethyltridecanoyltransferase (MAR02941), EC 2.3.1.154
   25(R)DHCA-CoA + CoA + O2 => chenodeoxycholoyl-CoA + H2O + propanoyl-CoA  (cytosol)
   Evidence: PMID 10706581 Closed in the default model.

110. MAR01718, EC 3.1.2.2
   chenodeoxycholoyl-CoA + H2O => chenodiol + CoA + H+  (cytosol)
   Genes: ACOT7 or ACOT2 or BAAT or ACOT4 or ACOT1 or ACOT6
   Evidence: PMID 11673457, 11454857, 10944470, 10817395 Closed in the default model.

111. MAR01726, EC 6.2.1.7
   AMP + chenodeoxycholoyl-CoA + PPi <=> ATP + chenodiol + CoA  (cytosol)
   Genes: SLC27A5 or SLC27A2
   Evidence: PMID 10749848, 10884298, 15026425, 438652, 6173037

112. MAR01729, EC 2.8.2.14
   chenodiol + PAPS => H+ + PAP + sulfochenodeoxycholate  (cytosol)
   Genes: SULT2A1

113. MAR01730, EC 3.1.6.2
   H2O + sulfochenodeoxycholate => chenodiol + H+ + sulfate  (cytosol)
   Genes: STS
   Evidence: PMID 1606923, 10049998 Closed in the default model.

114. RE1807C (MAR02889), EC 5.3.3.8
   3alpha,7alpha-dihydroxy-5beta-cholestan-26-al + H2O + NADP+ => 3alpha,7alpha-dihydroxy-5beta-cholestanate + 2 H+ + NADPH  (cytosol)
   Evidence: PMID 9660774 Closed in the default model.

115. MAR01678, EC 1.1.1.50
   7alpha-hydroxy-5beta-cholestan-3-one + H+ + NADH => 5beta-cholestane-3alpha,7alpha-diol + NAD+  (cytosol)
   Genes: AKR1C4
   Evidence: PMID 1554355, 1591235, 3459552 Closed in the default model.

116. MAR01682, EC 1.14.13.15
   5beta-cholestane-3alpha,7alpha-diol + H+ + NADPH + O2 => 5beta-cholestane-3alpha,7alpha,26-triol + H2O + NADP+  (mitochondria)
   Genes: CYP27A1
   Evidence: PMID 1708392, 2019602, 9660774 Closed in the default model.

117. MAR01685, EC 1.14.13.15
   5beta-cholestane-3alpha,7alpha,26-triol + NADP+ => 3alpha,7alpha-dihydroxy-5beta-cholestan-26-al + H+ + NADPH  (mitochondria)
   Genes: CYP27A1
   Evidence: PMID 1708392, 9660774 Closed in the default model.